One subsystem of AGORA2 Acinetobacter baumannii OIFC047, a genome-scale metabolic model of Acinetobacter baumannii OIFC047, version 2.01: 5 reactions and 9 genes.

1. Aminobutyraldehyde Dehydrogenase, EC 1.2.1.-, 1.2.1.19, 1.2.1.3
   4-Aminobutanal + H2O + NAD+ → 4-Aminobutanoate + 2 H+ + NADH  (cytosol)
   Genes: (ACIN5047_RS07925 or ACIN5047_RS05630 or ACIN5047_RS14715 or ACIN5047_RS10255 or ACIN5047_RS11170 or ACIN5047_RS16485) or ACIN5047_RS04990

2. 4-Aminobutyraldehyde:nad[c]+ oxidoreductase, EC 1.2.1.3
   4-Aminobutanal + H2O + NADP+ ⇌ 4-Aminobutanoate + 2 H+ + NADPH  (cytosol)
   Genes: ACIN5047_RS10255 or ACIN5047_RS11170 or ACIN5047_RS16485 or ACIN5047_RS07925 or ACIN5047_RS14715 or ACIN5047_RS05630

3. Aspartate 1-Decarboxylase, EC 4.1.1.11, 4.1.1.15
   L-aspartate + H+ → beta-alanine + CO2  (cytosol)
   Genes: 903933.3.1081.peg

4. B-alanine-pyruvate aminotransferase, EC 2.6.1.18
   beta-alanine + Pyruvate ⇌ L-alanine + 3-oxopropanoate  (cytosol)
   Genes: ACIN5047_RS15440

5. Beta-Aminopropion Aldehyde:NAD+ Oxidoreductase
   beta-Aminopropion aldehyde + H2O + NAD+ → beta-alanine + 2 H+ + NADH  (cytosol)
   Genes: ACIN5047_RS07925 or ACIN5047_RS14715 or ACIN5047_RS05630 or ACIN5047_RS10255 or ACIN5047_RS11170 or ACIN5047_RS16485

Genes: ACIN5047_RS07925, ACIN5047_RS05630, ACIN5047_RS14715, ACIN5047_RS10255, ACIN5047_RS11170, ACIN5047_RS16485, ACIN5047_RS04990, ACIN5047_RS15440, 903933.3.1081.peg

Subsystem: Beta-alanine metabolism